Thiamine metabolism in Staphylococcus aureus M0367
Subsystem of AGORA2 Staphylococcus aureus M0367, a genome-scale metabolic model of Staphylococcus aureus M0367, version 2.01. It holds 12 reactions and 9 genes.

reaction | equation | compartment | EC | gene rule | PMID
AHMMPS: 4-amino-5-hydroxymethyl-2-methylpyrimidine synthetase | 5-amino-1-(5-phospho-D-ribosyl)imidazole + H2O → 4-Amino-5-hydroxymethyl-2-methylpyrimidine + glycolaldehyde + 0.5 O2 + phosphate | cytosol | - | - | -
HMPK1: hydroxymethylpyrimidine kinase (ATP) | 4-Amino-5-hydroxymethyl-2-methylpyrimidine + ATP → 4-Amino-2-methyl-5-phosphomethylpyrimidine + ADP + H+ | cytosol | 2.7.1.49 | UI1_RS05260 | -
PMPK: phosphomethylpyrimidine kinase | 4-Amino-2-methyl-5-phosphomethylpyrimidine + ATP → 2-Methyl-4-amino-5-hydroxymethylpyrimidine diphosphate + ADP | cytosol | 2.7.4.7 | 1158526.3.232_18.peg | -
TMPPP: thiamine-phosphate diphosphorylase | 2-Methyl-4-amino-5-hydroxymethylpyrimidine diphosphate + 4-Methyl-5-(2-phosphoethyl)-thiazole + H+ → Diphosphate + Thiamin monophosphate | cytosol | 2.5.1.3 | UI1_RS05250 | -
THMP: Thiamin Phosphatase | H2O + Thiamin monophosphate → phosphate + Thiamin | cytosol | 3.1.3.1, 3.1.3.100, 3.1.3.2 | - | -
TMDPK: Thiamin Pyrophosphokinase (Ec 2.7.6.2) | ATP + Thiamin → AMP + H+ + Thiamine diphosphate | cytosol | 2.7.6.2 | UI1_RS14085 | -
TMN: thiaminase | H2O + Thiamin → 4-Amino-5-hydroxymethyl-2-methylpyrimidine + 4-Methyl-5-(2-hydroxyethyl)-thiazole + H+ | cytosol | 3.5.99.2 | UI1_RS05265 | -
HETZK: hydroxyethylthiazole kinase | 4-Methyl-5-(2-hydroxyethyl)-thiazole + ATP → 4-Methyl-5-(2-phosphoethyl)-thiazole + ADP + H+ | cytosol | 2.7.1.50 | UI1_RS05255 | -
TMPPP_1: Thiamine-phosphate diphosphorylase | 2-Methyl-4-amino-5-hydroxymethylpyrimidine diphosphate + 4-Methyl-5-[2-(phosphonooxy)ethyl]-1,3-thiazole-2-carboxylate + 2 H+ ⇌ CO2 + Diphosphate + Thiamin monophosphate | cytosol | - | 1158526.3.230_5.peg | -
AMPMS2: 4-amino-2-methyl-5-phosphomethylpyrimidine synthetase | 5-amino-1-(5-phospho-D-ribosyl)imidazole + H2O + NAD+ → 4-Amino-2-methyl-5-phosphomethylpyrimidine + 2 Formate + 3 H+ + NADH | cytosol | - | - | -
THII: tRNA uracil 4-sulfurtransferase | Adenylyl-[ThiS protein] + S-sulfanylcysteine-[IscS protein] + NADPH ⇌ AMP + HS-[IscS protein] + NADP+ + Thiocarboxy-[ThiS protein] | cytosol | - | 1158526.3.2563_21.peg | -
THZPSN: thiazole phosphate synthesis | ATP + L-cysteine + 1-deoxy-D-xylulose 5-phosphate + L-tyrosine → 4-Hydroxy-benzyl alcohol + 4-Methyl-5-(2-phosphoethyl)-thiazole + L-alanine + AMP + CO2 + H2O + H+ + Diphosphate | cytosol | - | unknown genes and UI1_RS16380 | -

Genes: UI1_RS05255, UI1_RS05260, 1158526.3.232_18.peg, 1158526.3.2563_21.peg, UI1_RS16380, UI1_RS14085, UI1_RS05265, UI1_RS05250, 1158526.3.230_5.peg